AGORA 1.03 Bacteroides fluxus YIT 12057: Ubiquinone and other terpenoid-quinone biosynthesis
Organism: Bacteroides fluxus YIT 12057
15 reactions and 10 genes.

1. S-adenosylmethione:2-demthylmenaquinole methyltransferase (menaquinone 8) (AMMQLT8), EC 2.1.1.163
   2-Demethylmenaquinol 8 + S-Adenosyl-L-methionine → S-Adenosyl-L-homocysteine + proton + Menaquinol 8  (cytosol)
   Genes: 763034.3.peg.3501

2. isochorismate synthase (ICHORS), EC 5.4.4.2
   chorismate ⇌ Isochorismate  (cytosol)
   Genes: 763034.3.peg.2795

3. 2-succinyl-5-enolpyruvyl-6-hydroxy-3-cyclohexene-1-carboxylic-acid synthase (SEPHCHS)
   2-Oxoglutarate + proton + Isochorismate → 2-Succinyl-5-enolpyruvyl-6-hydroxy-3-cyclohexene-1-carboxylate + carbon dioxide  (cytosol)
   Genes: 763034.3.peg.2796

4. 2-succinyl-6-hydroxy-2,4-cyclohexadiene-1-carboxylate synthase (SHCHCS3), EC 4.2.99.20
   2-Succinyl-5-enolpyruvyl-6-hydroxy-3-cyclohexene-1-carboxylate → 2-Succinyl-6-hydroxy-2,4-cyclohexadiene-1-carboxylate + pyruvate  (cytosol)
   Genes: 763034.3.peg.2849

5. O-succinylbenzoate-CoA synthase (SUCBZS), EC 4.2.1.113
   2-Succinyl-6-hydroxy-2,4-cyclohexadiene-1-carboxylate → Water + o-Succinylbenzoate  (cytosol)
   Genes: 763034.3.peg.2798

6. o-succinylbenzoate-CoA ligase (SUCBZL), EC 6.2.1.26
   ATP + Coenzyme A + o-Succinylbenzoate → AMP + Diphosphate + O-Succinylbenzoyl-CoA  (cytosol)
   Genes: 763034.3.peg.2799

7. 1,4-dihydroxy-2-naphthoyl-CoA synthase (DHNAS)
   proton + O-Succinylbenzoyl-CoA → 1,4-Dihydroxy-2-naphthoyl-CoA + Water  (cytosol)
   Genes: 763034.3.peg.2797

8. 1,4-dihydroxy-2-naphthoyl-CoA hydrolase (NCOAH)
   1,4-Dihydroxy-2-naphthoyl-CoA + Water → Coenzyme A + 1,4-Dihydroxy-2-naphthoate + proton  (cytosol)
   Genes: 763034.3.peg.1012

9. 1,4-dihydroxy-2-naphthoate octaprenyltransferase (DHNAOT)
   1,4-Dihydroxy-2-naphthoate + all-trans-Octaprenyl diphosphate → 2-Demethylmenaquinone 8 + carbon dioxide + proton + Diphosphate  (cytosol)
   Genes: 763034.3.peg.1156

10. naphthoate synthase (NPHS), EC 4.1.3.36
   O-Succinylbenzoyl-CoA → Coenzyme A + 1,4-Dihydroxy-2-naphthoate  (cytosol)
   Genes: g.3281.peg.1495

11. 2-octaprenyl-6-methoxyphenol hydroxylase (anaerobic) (OMPHHX3)
   2-Octaprenyl-6-methoxyphenol + 2 ATP + 3 Water + Nicotinamide adenine dinucleotide → 2-Octaprenyl-6-methoxy-1,4-benzoquinol + 2 ADP + 3 proton + Nicotinamide adenine dinucleotide - reduced + 2 hydrogenphosphate  (cytosol)

12. 2-Octaprenyl-6-methoxy-benzoquinol methylase (OMBZLM), EC 2.1.1.201
   2-Octaprenyl-6-methoxy-1,4-benzoquinol + S-Adenosyl-L-methionine → 2-Octaprenyl-3-methyl-6-methoxy- 1,4-benzoquinol + S-Adenosyl-L-homocysteine + proton  (cytosol)
   Genes: 763034.3.peg.3501

13. 2-Octaprenyl-3-methyl-6-methoxy-1,4-benzoquinol hydroxylase (anaerobic) (OMMBLHX3)
   2-Octaprenyl-3-methyl-6-methoxy- 1,4-benzoquinol + 2 ATP + 3 Water + Nicotinamide adenine dinucleotide → 2-Octaprenyl-3-methyl-5-hydroxy-6-methoxy-1,4-benzoquinol + 2 ADP + 3 proton + Nicotinamide adenine dinucleotide - reduced + 2 hydrogenphosphate  (cytosol)

14. 3-Dimethylubiquinonol 3-methyltransferase (DMQMT), EC 2.1.1.64
   2-Octaprenyl-3-methyl-5-hydroxy-6-methoxy-1,4-benzoquinol + S-Adenosyl-L-methionine → S-Adenosyl-L-homocysteine + proton + Ubiquinol-8  (cytosol)

15. 2-Octaprenylphenol hydroxylase (anaerobic) (OPHHX3)
   2-Octaprenylphenol + 2 ATP + 3 Water + Nicotinamide adenine dinucleotide → 2-Octaprenyl-6-hydroxyphenol + 2 ADP + 3 proton + Nicotinamide adenine dinucleotide - reduced + 2 hydrogenphosphate  (cytosol)

Genes: 763034.3.peg.3501, 763034.3.peg.1156, 763034.3.peg.2797, 763034.3.peg.2795, 763034.3.peg.1012, g.3281.peg.1495, 763034.3.peg.2796, 763034.3.peg.2849, 763034.3.peg.2799, 763034.3.peg.2798